Lipoic acid metabolism in Bacillus anthracis (strain CDC 684 / NRRL 3495)
Subsystem of Path2Models BMID000000141560, a genome-scale metabolic model of Bacillus anthracis (strain CDC 684 / NRRL 3495). It holds 4 reactions and 3 genes.
The model assigns no subsystems; reactions are grouped by the KEGG pathway of their KEGG reaction, so a group may be only a fragment of its pathway. Arrows are two-way because the pipeline did not curate directions.

reaction | equation | compartment | EC | gene rule | PMID
MNXR60507_i: octanoyl-[acp]:sulfur sulfurtransferase | 2 5'-deoxyadenosine + 2 L-methionine zwitterion + Lipoyl-[acp] ⇌ 2 S-adenosyl-L-methionine + 2 a sulfur acceptor + octanoyl-[acyl-carrier protein] | intracellular | 2.8.1.8 | BAMEG_5262 | -
MNXR60506_i: protein N6-(octanoyl)lysine:sulfur sulfurtransferase | 2 5'-deoxyadenosine + 2 L-methionine zwitterion + a [lipoyl-carrier protein] N6-lipoyl-L-lysine ⇌ 2 S-adenosyl-L-methionine + Protein N6-(octanoyl)lysine + 2 a sulfur acceptor | intracellular | 2.8.1.8 | BAMEG_5262 | -
MNXR60509_i: R07771 | AMP + a [lipoyl-carrier protein] N6-lipoyl-L-lysine ⇌ lipoyl-AMP(1-) + apoprotein | intracellular | 2.7.7.63 | BAMEG_3487 or BAMEG_4466 | -
MNXR8719_i: ATP:lipoate adenylyltransferase | H(+) + lipoate + ATP ⇌ diphosphate(3-) + lipoyl-AMP(1-) | intracellular | 2.7.7.63 | BAMEG_3487 or BAMEG_4466 | -